SRR9205593.asm1 (Gibbons-Lab/2021_microbiome_course_data): Fatty acid activation
Organism: an organism or community that the file does not name
7 reactions and 5 genes.
The model file names no subsystems; reactions are grouped by the subsystem or pathway that their identifiers have in BiGG, VMH, KEGG or MetaCyc, so a group may be only a fragment of its pathway.

- ATP + CoA + Hexadecanoate (n-C16:0) => AMP + Palmitoyl-CoA (n-C16:0CoA) + Diphosphate in the cytosol. Fatty acid  CoA ligase  hexadecanoate (EC 6.2.1.3), encoded by k141_101_90 or k141_110_36 or k141_113_195 or k141_31_42 or k141_44_207.
- ATP + CoA + Hexadecenoate (n-C16:1) => AMP + Hexadecenoyl-CoA (n-C16:1CoA) + Diphosphate in the cytosol. Fatty acid  CoA ligase  hexadecenoate, encoded by k141_101_90 or k141_110_36 or k141_113_195 or k141_31_42 or k141_44_207.
- ATP + CoA + Octadecanoate (n-C18:0) => AMP + Diphosphate + Stearoyl-CoA (n-C18:0CoA) in the cytosol. Fatty acid  CoA ligase  octadecanoate (EC 6.2.1.3), encoded by k141_101_90 or k141_110_36 or k141_113_195 or k141_31_42 or k141_44_207.
- ATP + CoA + Octadecenoate (n-C18:1) => AMP + Octadecenoyl-CoA (n-C18:1CoA) + Diphosphate in the cytosol. Fatty acid  CoA ligase  octadecenoate, encoded by k141_101_90 or k141_110_36 or k141_113_195 or k141_31_42 or k141_44_207.
- ATP + CoA + Vaccenic acid => AMP + Diphosphate + Vaccenyl coenzyme A in the cytosol. Fatty-acid--CoA ligase, encoded by k141_101_90 or k141_110_36 or k141_44_207.
- ATP + CoA + Linoleic acid (all cis C18:2) n-6 => AMP + Linoleic coenzyme A + Diphosphate in the cytosol. Linoleic acid:CoA ligase (AMP-forming) (EC 6.2.1.3), encoded by k141_101_90 or k141_110_36 or k141_113_195 or k141_31_42 or k141_44_207.
- ATP + CoA + Octanoate (n-C8:0) => AMP + Octanoyl-CoA (n-C8:0CoA) + Diphosphate in the cytosol. Fatty-acid--CoA ligase (octanoate) (EC 6.2.1.3), encoded by k141_101_90 or k141_110_36 or k141_113_195 or k141_31_42 or k141_44_207.

Genes: k141_101_90, k141_110_36, k141_113_195, k141_31_42, k141_44_207